Pathway: Metabolic pathways - Sinorhizobium terangae (part 1 of 9)
KEGG pathway steg01100
Organism: Sinorhizobium terangae (Prokaryotes > Bacteria > Alphaproteobacteria > Sinorhizobium)
Derived from the reference map by orthology, which does not show that the pathway is active here.
Class: Pathway map

## Fatty acid biosynthesis, elongation (module M00083, complete in this genome)
(1) Acetyl-[acyl-carrier protein] + Malonyl-[acyl-carrier protein] <=> Acetoacetyl-[acp]. Acetyl-[acyl-carrier protein] + Malonyl-[acyl-carrier protein] <=> Acetoacetyl-[acp] + CO2 + Acyl-carrier protein (R04355, EC 2.3.1.179, 2.3.1.41). Catalysed by 3-oxoacyl-[acyl-carrier-protein] synthase I: fabB (QA637_17960); 3-oxoacyl-[acyl-carrier-protein] synthase II: fabF (QA637_03855), QA637_08320, QA637_08325.
(2) Acetoacetyl-[acp] <=> (3R)-3-Hydroxybutanoyl-[acyl-carrier protein]. (3R)-3-Hydroxybutanoyl-[acyl-carrier protein] + NADP+ <=> Acetoacetyl-[acp] + NADPH + H+ (R04533, EC 1.1.1.100). Catalysed by 3-oxoacyl-[acyl-carrier protein] reductase: fabG (QA637_03845), QA637_15310, QA637_18660.
(3) (3R)-3-Hydroxybutanoyl-[acyl-carrier protein] <=> But-2-enoyl-[acyl-carrier protein]. (3R)-3-Hydroxybutanoyl-[acyl-carrier protein] <=> But-2-enoyl-[acyl-carrier protein] + H2O (R04428, EC 4.2.1.59). Catalysed by 3-hydroxyacyl-[acyl-carrier protein] dehydratase / trans-2-decenoyl-[acyl-carrier protein] isomerase: fabA (QA637_17965); 3-hydroxyacyl-[acyl-carrier-protein] dehydratase: fabZ (QA637_05730), QA637_08330.
(4) But-2-enoyl-[acyl-carrier protein] <=> Butyryl-[acp]. Butyryl-[acp] + NAD+ <=> But-2-enoyl-[acyl-carrier protein] + NADH + H+ (R04429, EC 1.3.1.9). Catalysed by enoyl-[acyl-carrier protein] reductase I: fabI (QA637_02570), fabI (QA637_17955), fabI (QA637_24135). Alternatively: Butyryl-[acp] + NADP+ <=> But-2-enoyl-[acyl-carrier protein] + NADPH + H+ (R04430, EC 1.3.1.10). Catalysed by enoyl-[acyl-carrier protein] reductase I: fabI.
(5) Butyryl-[acp] + Malonyl-[acyl-carrier protein] <=> 3-Oxohexanoyl-[acp]. Butyryl-[acp] + Malonyl-[acyl-carrier protein] <=> 3-Oxohexanoyl-[acp] + CO2 + Acyl-carrier protein (R04952, EC 2.3.1.179, 2.3.1.41). Catalysed by 3-oxoacyl-[acyl-carrier-protein] synthase I: fabB; 3-oxoacyl-[acyl-carrier-protein] synthase II: fabF, QA637_08320, QA637_08325.
(6) 3-Oxohexanoyl-[acp] <=> (3R)-3-Hydroxyhexanoyl-[acyl-carrier protein]. (3R)-3-Hydroxyhexanoyl-[acyl-carrier protein] + NADP+ <=> 3-Oxohexanoyl-[acp] + NADPH + H+ (R04953, EC 1.1.1.100). Catalysed by 3-oxoacyl-[acyl-carrier protein] reductase: fabG, QA637_15310, QA637_18660.
(7) (3R)-3-Hydroxyhexanoyl-[acyl-carrier protein] <=> trans-Hex-2-enoyl-[acp]. (3R)-3-Hydroxyhexanoyl-[acyl-carrier protein] <=> trans-Hex-2-enoyl-[acp] + H2O (R04954, EC 4.2.1.59). Catalysed by 3-hydroxyacyl-[acyl-carrier protein] dehydratase / trans-2-decenoyl-[acyl-carrier protein] isomerase: fabA; 3-hydroxyacyl-[acyl-carrier-protein] dehydratase: fabZ, QA637_08330.
(8) trans-Hex-2-enoyl-[acp] <=> Hexanoyl-[acp]. Hexanoyl-[acp] + NAD+ <=> trans-Hex-2-enoyl-[acp] + NADH + H+ (R04955, EC 1.3.1.9). Catalysed by enoyl-[acyl-carrier protein] reductase I: fabI. Alternatively: Hexanoyl-[acp] + NADP+ <=> trans-Hex-2-enoyl-[acp] + NADPH + H+ (R04956, EC 1.3.1.10). Catalysed by enoyl-[acyl-carrier protein] reductase I: fabI.
(9) Hexanoyl-[acp] + Malonyl-[acyl-carrier protein] <=> 3-Oxooctanoyl-[acp]. Hexanoyl-[acp] + Malonyl-[acyl-carrier protein] <=> 3-Oxooctanoyl-[acp] + CO2 + Acyl-carrier protein (R04957, EC 2.3.1.179, 2.3.1.41). Catalysed by 3-oxoacyl-[acyl-carrier-protein] synthase I: fabB; 3-oxoacyl-[acyl-carrier-protein] synthase II: fabF, QA637_08320, QA637_08325.
(10) 3-Oxooctanoyl-[acp] <=> (3R)-3-Hydroxyoctanoyl-[acyl-carrier protein]. (3R)-3-Hydroxyoctanoyl-[acyl-carrier protein] + NADP+ <=> 3-Oxooctanoyl-[acp] + NADPH + H+ (R04536, EC 1.1.1.100). Catalysed by 3-oxoacyl-[acyl-carrier protein] reductase: fabG, QA637_15310, QA637_18660.
(11) (3R)-3-Hydroxyoctanoyl-[acyl-carrier protein] <=> trans-Oct-2-enoyl-[acp]. (3R)-3-Hydroxyoctanoyl-[acyl-carrier protein] <=> trans-Oct-2-enoyl-[acp] + H2O (R04537, EC 4.2.1.59). Catalysed by 3-hydroxyacyl-[acyl-carrier protein] dehydratase / trans-2-decenoyl-[acyl-carrier protein] isomerase: fabA; 3-hydroxyacyl-[acyl-carrier-protein] dehydratase: fabZ, QA637_08330.
(12) trans-Oct-2-enoyl-[acp] <=> Octanoyl-[acp]. Octanoyl-[acp] + NAD+ <=> trans-Oct-2-enoyl-[acp] + NADH + H+ (R04958, EC 1.3.1.9). Catalysed by enoyl-[acyl-carrier protein] reductase I: fabI. Alternatively: Octanoyl-[acp] + NADP+ <=> trans-Oct-2-enoyl-[acp] + NADPH + H+ (R04959, EC 1.3.1.10). Catalysed by enoyl-[acyl-carrier protein] reductase I: fabI.
(13) Octanoyl-[acp] + Malonyl-[acyl-carrier protein] <=> 3-Oxodecanoyl-[acp]. Octanoyl-[acp] + Malonyl-[acyl-carrier protein] <=> 3-Oxodecanoyl-[acp] + CO2 + Acyl-carrier protein (R04960, EC 2.3.1.179, 2.3.1.41). Catalysed by 3-oxoacyl-[acyl-carrier-protein] synthase I: fabB; 3-oxoacyl-[acyl-carrier-protein] synthase II: fabF, QA637_08320, QA637_08325.
(14) 3-Oxodecanoyl-[acp] <=> (3R)-3-Hydroxydecanoyl-[acyl-carrier protein]. (3R)-3-Hydroxydecanoyl-[acyl-carrier protein] + NADP+ <=> 3-Oxodecanoyl-[acp] + NADPH (R04534, EC 1.1.1.100). Catalysed by 3-oxoacyl-[acyl-carrier protein] reductase: fabG, QA637_15310, QA637_18660.
(15) (3R)-3-Hydroxydecanoyl-[acyl-carrier protein] <=> trans-Dec-2-enoyl-[acp]. (3R)-3-Hydroxydecanoyl-[acyl-carrier protein] <=> trans-Dec-2-enoyl-[acp] + H2O (R04535, EC 4.2.1.59). Catalysed by 3-hydroxyacyl-[acyl-carrier protein] dehydratase / trans-2-decenoyl-[acyl-carrier protein] isomerase: fabA; 3-hydroxyacyl-[acyl-carrier-protein] dehydratase: fabZ, QA637_08330.
(16) trans-Dec-2-enoyl-[acp] <=> Decanoyl-[acp]. Decanoyl-[acp] + NAD+ <=> trans-Dec-2-enoyl-[acp] + NADH + H+ (R04961, EC 1.3.1.9). Catalysed by enoyl-[acyl-carrier protein] reductase I: fabI. Alternatively: Decanoyl-[acp] + NADP+ <=> trans-Dec-2-enoyl-[acp] + NADPH + H+ (R04962, EC 1.3.1.10). Catalysed by enoyl-[acyl-carrier protein] reductase I: fabI.
(17) Decanoyl-[acp] + Malonyl-[acyl-carrier protein] <=> 3-Oxododecanoyl-[acp]. Decanoyl-[acp] + Malonyl-[acyl-carrier protein] <=> 3-Oxododecanoyl-[acp] + CO2 + Acyl-carrier protein (R04963, EC 2.3.1.179, 2.3.1.41). Catalysed by 3-oxoacyl-[acyl-carrier-protein] synthase I: fabB; 3-oxoacyl-[acyl-carrier-protein] synthase II: fabF, QA637_08320, QA637_08325.
(18) 3-Oxododecanoyl-[acp] <=> (3R)-3-Hydroxydodecanoyl-[acyl-carrier protein]. (3R)-3-Hydroxydodecanoyl-[acyl-carrier protein] + NADP+ <=> 3-Oxododecanoyl-[acp] + NADPH + H+ (R04964, EC 1.1.1.100). Catalysed by 3-oxoacyl-[acyl-carrier protein] reductase: fabG, QA637_15310, QA637_18660.
(19) (3R)-3-Hydroxydodecanoyl-[acyl-carrier protein] <=> trans-Dodec-2-enoyl-[acp]. (3R)-3-Hydroxydodecanoyl-[acyl-carrier protein] <=> trans-Dodec-2-enoyl-[acp] + H2O (R04965, EC 4.2.1.59). Catalysed by 3-hydroxyacyl-[acyl-carrier protein] dehydratase / trans-2-decenoyl-[acyl-carrier protein] isomerase: fabA; 3-hydroxyacyl-[acyl-carrier-protein] dehydratase: fabZ, QA637_08330.
(20) trans-Dodec-2-enoyl-[acp] <=> Dodecanoyl-[acyl-carrier protein]. Dodecanoyl-[acyl-carrier protein] + NAD+ <=> trans-Dodec-2-enoyl-[acp] + NADH + H+ (R04724, EC 1.3.1.9). Catalysed by enoyl-[acyl-carrier protein] reductase I: fabI. Alternatively: Dodecanoyl-[acyl-carrier protein] + NADP+ <=> trans-Dodec-2-enoyl-[acp] + NADPH + H+ (R04725, EC 1.3.1.10). Catalysed by enoyl-[acyl-carrier protein] reductase I: fabI.
(21) Dodecanoyl-[acyl-carrier protein] + Malonyl-[acyl-carrier protein] <=> 3-Oxotetradecanoyl-[acp]. Dodecanoyl-[acyl-carrier protein] + Malonyl-[acyl-carrier protein] <=> 3-Oxotetradecanoyl-[acp] + CO2 + Acyl-carrier protein (R04726, EC 2.3.1.179, 2.3.1.41). Catalysed by 3-oxoacyl-[acyl-carrier-protein] synthase I: fabB; 3-oxoacyl-[acyl-carrier-protein] synthase II: fabF, QA637_08320, QA637_08325.
(22) 3-Oxotetradecanoyl-[acp] <=> (3R)-3-Hydroxytetradecanoyl-[acyl-carrier protein]. (3R)-3-Hydroxytetradecanoyl-[acyl-carrier protein] + NADP+ <=> 3-Oxotetradecanoyl-[acp] + NADPH + H+ (R04566, EC 1.1.1.100). Catalysed by 3-oxoacyl-[acyl-carrier protein] reductase: fabG, QA637_15310, QA637_18660.
(23) (3R)-3-Hydroxytetradecanoyl-[acyl-carrier protein] <=> trans-Tetradec-2-enoyl-[acp]. (3R)-3-Hydroxytetradecanoyl-[acyl-carrier protein] <=> trans-Tetradec-2-enoyl-[acp] + H2O (R04568, EC 4.2.1.59). Catalysed by 3-hydroxyacyl-[acyl-carrier protein] dehydratase / trans-2-decenoyl-[acyl-carrier protein] isomerase: fabA; 3-hydroxyacyl-[acyl-carrier-protein] dehydratase: fabZ, QA637_08330.
(24) trans-Tetradec-2-enoyl-[acp] <=> Tetradecanoyl-[acp]. Tetradecanoyl-[acp] + NAD+ <=> trans-Tetradec-2-enoyl-[acp] + NADH + H+ (R04966, EC 1.3.1.9). Catalysed by enoyl-[acyl-carrier protein] reductase I: fabI. Alternatively: Tetradecanoyl-[acp] + NADP+ <=> trans-Tetradec-2-enoyl-[acp] + NADPH + H+ (R04967, EC 1.3.1.10). Catalysed by enoyl-[acyl-carrier protein] reductase I: fabI.
(25) Tetradecanoyl-[acp] + Malonyl-[acyl-carrier protein] <=> 3-Oxohexadecanoyl-[acp]. Tetradecanoyl-[acp] + Malonyl-[acyl-carrier protein] <=> 3-Oxohexadecanoyl-[acp] + CO2 + Acyl-carrier protein (R04968, EC 2.3.1.179, 2.3.1.41). Catalysed by 3-oxoacyl-[acyl-carrier-protein] synthase I: fabB; 3-oxoacyl-[acyl-carrier-protein] synthase II: fabF, QA637_08320, QA637_08325.
(26) 3-Oxohexadecanoyl-[acp] <=> (3R)-3-Hydroxypalmitoyl-[acyl-carrier protein]. (3R)-3-Hydroxypalmitoyl-[acyl-carrier protein] + NADP+ <=> 3-Oxohexadecanoyl-[acp] + NADPH + H+ (R04543, EC 1.1.1.100). Catalysed by 3-oxoacyl-[acyl-carrier protein] reductase: fabG, QA637_15310, QA637_18660.
(27) (3R)-3-Hydroxypalmitoyl-[acyl-carrier protein] <=> trans-Hexadec-2-enoyl-[acp]. (3R)-3-Hydroxypalmitoyl-[acyl-carrier protein] <=> trans-Hexadec-2-enoyl-[acp] + H2O (R04544, EC 4.2.1.59). Catalysed by 3-hydroxyacyl-[acyl-carrier protein] dehydratase / trans-2-decenoyl-[acyl-carrier protein] isomerase: fabA; 3-hydroxyacyl-[acyl-carrier-protein] dehydratase: fabZ, QA637_08330.
(28) trans-Hexadec-2-enoyl-[acp] <=> Hexadecanoyl-[acp]. Hexadecanoyl-[acp] + NAD+ <=> trans-Hexadec-2-enoyl-[acp] + NADH + H+ (R04969, EC 1.3.1.9). Catalysed by enoyl-[acyl-carrier protein] reductase I: fabI. Alternatively: Hexadecanoyl-[acp] + NADP+ <=> trans-Hexadec-2-enoyl-[acp] + NADPH + H+ (R04970, EC 1.3.1.10). Catalysed by enoyl-[acyl-carrier protein] reductase I: fabI.

## Reductive pentose phosphate cycle (Calvin cycle) (module M00165, complete in this genome)
(1) CO2 + D-Ribulose 1,5-bisphosphate <=> 3-Phospho-D-glycerate. D-Ribulose 1,5-bisphosphate + CO2 + H2O <=> 2 3-Phospho-D-glycerate (R00024, EC 4.1.1.39). Catalysed by ribulose-bisphosphate carboxylase large chain: QA637_25200; ribulose-bisphosphate carboxylase small chain: QA637_25205.
(2) 3-Phospho-D-glycerate <=> 3-Phospho-D-glyceroyl phosphate. ATP + 3-Phospho-D-glycerate <=> ADP + 3-Phospho-D-glyceroyl phosphate (R01512, EC 2.7.2.3). Catalysed by phosphoglycerate kinase: QA637_14010.
(3) 3-Phospho-D-glyceroyl phosphate <=> D-Glyceraldehyde 3-phosphate. D-Glyceraldehyde 3-phosphate + Orthophosphate + NAD+ <=> 3-Phospho-D-glyceroyl phosphate + NADH + H+ (R01061, EC 1.2.1.12). Catalysed by glyceraldehyde 3-phosphate dehydrogenase (phosphorylating): gap (QA637_14000).
(4) D-Glyceraldehyde 3-phosphate <=> Glycerone phosphate (R01015, EC 5.3.1.1). Catalysed by triosephosphate isomerase (TIM): tpiA (QA637_05405).
(5) D-Glyceraldehyde 3-phosphate + Glycerone phosphate <=> D-Fructose 1,6-bisphosphate. D-Fructose 1,6-bisphosphate <=> Glycerone phosphate + D-Glyceraldehyde 3-phosphate (R01068, EC 4.1.2.13). Catalysed by fructose-bisphosphate aldolase, class I: QA637_14015; fructose-bisphosphate aldolase, class II: fba (QA637_24095), fba (QA637_25195).
(6) D-Fructose 1,6-bisphosphate <=> D-Fructose 6-phosphate. D-Fructose 1,6-bisphosphate + H2O <=> D-Fructose 6-phosphate + Orthophosphate (R00762, EC 3.1.3.11). Catalysed by fructose-1,6-bisphosphatase I: QA637_25180.
(7) D-Fructose 6-phosphate + D-Glyceraldehyde 3-phosphate <=> D-Erythrose 4-phosphate + D-Xylulose 5-phosphate (R01067, EC 2.2.1.1). Catalysed by transketolase: tkt (QA637_13995), tkt (QA637_25190).
(8) D-Erythrose 4-phosphate + Glycerone phosphate <=> Sedoheptulose 1,7-bisphosphate. Sedoheptulose 1,7-bisphosphate <=> Glycerone phosphate + D-Erythrose 4-phosphate (R01829, EC 4.1.2.13). Catalysed by fructose-bisphosphate aldolase, class I: QA637_14015; fructose-bisphosphate aldolase, class II: fba.
(9) From the product of step 7: D-Erythrose 4-phosphate + D-Fructose 6-phosphate <=> Sedoheptulose 7-phosphate + D-Glyceraldehyde 3-phosphate. Sedoheptulose 7-phosphate + D-Glyceraldehyde 3-phosphate <=> D-Erythrose 4-phosphate + D-Fructose 6-phosphate (R08575, EC 2.2.1.2). Catalysed by transaldolase: fsa (QA637_15470).
(10) From the product of step 8: Sedoheptulose 1,7-bisphosphate <=> Sedoheptulose 7-phosphate. Reaction R01845. No gene is listed for this step.
(11) Sedoheptulose 7-phosphate + D-Glyceraldehyde 3-phosphate <=> D-Ribose 5-phosphate + D-Xylulose 5-phosphate (R01641, EC 2.2.1.1). Catalysed by transketolase: tkt.
(12) D-Ribose 5-phosphate <=> D-Ribulose 5-phosphate (R01056, EC 5.3.1.6). Catalysed by ribose 5-phosphate isomerase A: rpiA (QA637_07865).
(13) From the product of step 11: D-Xylulose 5-phosphate <=> D-Ribulose 5-phosphate. D-Ribulose 5-phosphate <=> D-Xylulose 5-phosphate (R01529, EC 5.1.3.1). Catalysed by ribulose-phosphate 3-epimerase: rpe (QA637_07385), rpe (QA637_25215).
(14) D-Ribulose 5-phosphate <=> D-Ribulose 1,5-bisphosphate. ATP + D-Ribulose 5-phosphate <=> ADP + D-Ribulose 1,5-bisphosphate (R01523, EC 2.7.1.19). Catalysed by phosphoribulokinase: QA637_25185.

## Tetrahydrofolate biosynthesis, GTP => THF (module M00126, complete in this genome)
(1) GTP <=> Formamidopyrimidine nucleoside triphosphate. GTP + H2O <=> Formamidopyrimidine nucleoside triphosphate (R00428, EC 3.5.4.16). Catalysed by GTP cyclohydrolase IA: folE (QA637_05290).
(2) Formamidopyrimidine nucleoside triphosphate <=> 2,5-Diaminopyrimidine nucleoside triphosphate. Formamidopyrimidine nucleoside triphosphate + H2O <=> 2,5-Diaminopyrimidine nucleoside triphosphate + Formate (R05046, EC 3.5.4.16). Catalysed by GTP cyclohydrolase IA: folE.
(3) 2,5-Diaminopyrimidine nucleoside triphosphate <=> 2,5-Diamino-6-(5'-triphosphoryl-3',4'-trihydroxy-2'-oxopentyl)-amino-4-oxopyrimidine (R05048, EC 3.5.4.16). Catalysed by GTP cyclohydrolase IA: folE.
(4) 2,5-Diamino-6-(5'-triphosphoryl-3',4'-trihydroxy-2'-oxopentyl)-amino-4-oxopyrimidine <=> 7,8-Dihydroneopterin 3'-triphosphate. 7,8-Dihydroneopterin 3'-triphosphate + H2O <=> 2,5-Diamino-6-(5'-triphosphoryl-3',4'-trihydroxy-2'-oxopentyl)-amino-4-oxopyrimidine (R04639, EC 3.5.4.16). Catalysed by GTP cyclohydrolase IA: folE.
(5) 7,8-Dihydroneopterin 3'-triphosphate <=> Dihydroneopterin phosphate. Reaction R04638. No gene is listed for this step.
(6) Dihydroneopterin phosphate <=> 7,8-Dihydroneopterin. Reaction R04621. No gene is listed for this step.
- Alternative to steps 5-6: 7,8-Dihydroneopterin 3'-triphosphate <=> 7,8-Dihydroneopterin. 7,8-Dihydroneopterin 3'-triphosphate + 3 H2O <=> 7,8-Dihydroneopterin + 3 Orthophosphate (R04620, EC 3.1.3.1). Catalysed by alkaline phosphatase D: QA637_15675.
(7) 7,8-Dihydroneopterin <=> 6-(Hydroxymethyl)-7,8-dihydropterin. 7,8-Dihydroneopterin <=> Glycolaldehyde + 6-(Hydroxymethyl)-7,8-dihydropterin (R03504, EC 4.1.2.25). Catalysed by 7,8-dihydroneopterin aldolase/epimerase/oxygenase: folB (QA637_07640).
(8) 6-(Hydroxymethyl)-7,8-dihydropterin <=> 6-Hydroxymethyl-7,8-dihydropterin diphosphate. ATP + 6-(Hydroxymethyl)-7,8-dihydropterin <=> AMP + 6-Hydroxymethyl-7,8-dihydropterin diphosphate (R03503, EC 2.7.6.3). Catalysed by 2-amino-4-hydroxy-6-hydroxymethyldihydropteridine diphosphokinase: folK (QA637_07635).
(9) From the product of step 7: 6-(Hydroxymethyl)-7,8-dihydropterin <=> Dihydropteroate. 6-(Hydroxymethyl)-7,8-dihydropterin + 4-Aminobenzoate <=> Dihydropteroate + H2O (R03066, EC 2.5.1.15). Catalysed by dihydropteroate synthase: folP (QA637_07645).
(10) From the product of step 8: 6-Hydroxymethyl-7,8-dihydropterin diphosphate <=> Dihydropteroate. 6-Hydroxymethyl-7,8-dihydropterin diphosphate + 4-Aminobenzoate <=> Diphosphate + Dihydropteroate (R03067, EC 2.5.1.15). Catalysed by dihydropteroate synthase: folP.
(11) Dihydropteroate <=> Dihydrofolate. ATP + Dihydropteroate + L-Glutamate <=> ADP + Orthophosphate + Dihydrofolate (R02237, EC 6.3.2.12, 6.3.2.17). Catalysed by dihydrofolate synthase / folylpolyglutamate synthase: QA637_16865.
(12) Dihydrofolate <=> Tetrahydrofolate. Tetrahydrofolate + NAD+ <=> Dihydrofolate + NADH + H+ (R00936, EC 1.5.1.3). Catalysed by dihydrofolate reductase: QA637_10660. Alternatively: Tetrahydrofolate + NADP+ <=> Dihydrofolate + NADPH + H+ (R00939, EC 1.5.1.3). Catalysed by dihydrofolate reductase: QA637_10660.

## Pentose phosphate pathway (Pentose phosphate cycle) (module M00004, complete in this genome)
(1) beta-D-Glucose 6-phosphate <=> D-Glucono-1,5-lactone 6-phosphate. beta-D-Glucose 6-phosphate + NADP+ <=> D-Glucono-1,5-lactone 6-phosphate + NADPH + H+ (R02736, EC 1.1.1.363, 1.1.1.49). Catalysed by glucose-6-phosphate 1-dehydrogenase: zwf (QA637_01565). Alternatively: beta-D-Glucose 6-phosphate + NAD+ <=> D-Glucono-1,5-lactone 6-phosphate + NADH + H+ (R10907, EC 1.1.1.363). Catalysed by glucose-6-phosphate 1-dehydrogenase: zwf.
(2) D-Glucono-1,5-lactone 6-phosphate <=> 6-Phospho-D-gluconate. D-Glucono-1,5-lactone 6-phosphate + H2O <=> 6-Phospho-D-gluconate (R02035, EC 3.1.1.31). Catalysed by 6-phosphogluconolactonase: pgl (QA637_01560).
(3) 6-Phospho-D-gluconate <=> D-Ribulose 5-phosphate. 6-Phospho-D-gluconate + NADP+ <=> D-Ribulose 5-phosphate + CO2 + NADPH + H+ (R01528, EC 1.1.1.44). Catalysed by 6-phosphogluconate dehydrogenase: gndA (QA637_08240). Alternatively: 6-Phospho-D-gluconate + NAD+ <=> D-Ribulose 5-phosphate + CO2 + NADH + H+ (R10221, EC 1.1.1.343). Catalysed by 6-phosphogluconate dehydrogenase: gndA.
(4) D-Ribulose 5-phosphate <=> D-Xylulose 5-phosphate. Reaction R01529 (rpe), as in step 13 of module M00165.
(5) From the product of step 3: D-Ribulose 5-phosphate <=> D-Ribose 5-phosphate. Reaction R01056 (rpiA), as in step 12 of module M00165.
(6) D-Ribose 5-phosphate + D-Xylulose 5-phosphate <=> Sedoheptulose 7-phosphate + D-Glyceraldehyde 3-phosphate. Reaction R01641 (tkt), as in step 11 of module M00165.
(7) Sedoheptulose 7-phosphate + D-Glyceraldehyde 3-phosphate <=> D-Erythrose 4-phosphate + D-Fructose 6-phosphate. Reaction R08575 (fsa), as in step 9 of module M00165.
(8) D-Erythrose 4-phosphate + D-Xylulose 5-phosphate <=> D-Fructose 6-phosphate + D-Glyceraldehyde 3-phosphate. Reaction R01067 (tkt), as in step 7 of module M00165.
(9) D-Fructose 6-phosphate <=> alpha-D-Glucose 6-phosphate. alpha-D-Glucose 6-phosphate <=> D-Fructose 6-phosphate (R13199, EC 5.3.1.9). Catalysed by glucose-6-phosphate isomerase: pgi (QA637_00610).
(10) alpha-D-Glucose 6-phosphate <=> beta-D-Glucose 6-phosphate (R02739, EC 5.3.1.9). Catalysed by glucose-6-phosphate isomerase: pgi.

## Citrate cycle (TCA cycle, Krebs cycle) (module M00009, complete in this genome)
(1) Acetyl-CoA + Oxaloacetate <=> Citrate. Citrate + CoA <=> Acetyl-CoA + H2O + Oxaloacetate (R00351, EC 2.3.3.1). Catalysed by citrate synthase: gltA (QA637_05750), QA637_10155.
(2) Citrate <=> Isocitrate. Citrate <=> cis-Aconitate + H2O (R01325, EC 4.2.1.3). Catalysed by aconitate hydratase: acnA (QA637_16140). Then: Isocitrate <=> cis-Aconitate + H2O (R01900, EC 4.2.1.3). Catalysed by aconitate hydratase: acnA. Alternatively: Citrate <=> Isocitrate (R01324, EC 4.2.1.3). Catalysed by aconitate hydratase: acnA.
(3) Isocitrate <=> 2-Oxoglutarate. Isocitrate + NADP+ <=> Oxalosuccinate + NADPH + H+ (R01899, EC 1.1.1.42). Catalysed by isocitrate dehydrogenase: QA637_07555. Then: Oxalosuccinate <=> 2-Oxoglutarate + CO2 (R00268, EC 1.1.1.42). Catalysed by isocitrate dehydrogenase: QA637_07555. Alternatively: Isocitrate + NADP+ <=> 2-Oxoglutarate + CO2 + NADPH + H+ (R00267, EC 1.1.1.42). Catalysed by isocitrate dehydrogenase: QA637_07555.
(4) 2-Oxoglutarate + Enzyme N6-(lipoyl)lysine => [Dihydrolipoyllysine-residue succinyltransferase] S-succinyldihydrolipoyllysine. 2-Oxoglutarate + Thiamin diphosphate <=> 3-Carboxy-1-hydroxypropyl-ThPP + CO2 (R00621, EC 1.2.4.2). Catalysed by 2-oxoglutarate dehydrogenase E1 component: QA637_15530. Then: 3-Carboxy-1-hydroxypropyl-ThPP + Enzyme N6-(lipoyl)lysine <=> [Dihydrolipoyllysine-residue succinyltransferase] S-succinyldihydrolipoyllysine + Thiamin diphosphate (R03316, EC 1.2.4.2). Catalysed by 2-oxoglutarate dehydrogenase E1 component: QA637_15530. Alternatively: 2-Oxoglutarate + Enzyme N6-(lipoyl)lysine <=> [Dihydrolipoyllysine-residue succinyltransferase] S-succinyldihydrolipoyllysine + CO2 (R01700, EC 1.2.4.2). Catalysed by 2-oxoglutarate dehydrogenase E1 component: QA637_15530.
(5) [Dihydrolipoyllysine-residue succinyltransferase] S-succinyldihydrolipoyllysine => Succinyl-CoA + Enzyme N6-(dihydrolipoyl)lysine. Succinyl-CoA + Enzyme N6-(dihydrolipoyl)lysine <=> CoA + [Dihydrolipoyllysine-residue succinyltransferase] S-succinyldihydrolipoyllysine (R02570, EC 2.3.1.61). Catalysed by 2-oxoglutarate dehydrogenase E2 component (dihydrolipoamide succinyltransferase): odhB (QA637_15525).
(6) Enzyme N6-(dihydrolipoyl)lysine <=> Enzyme N6-(lipoyl)lysine. Enzyme N6-(dihydrolipoyl)lysine + NAD+ <=> Enzyme N6-(lipoyl)lysine + NADH + H+ (R07618, EC 1.8.1.4). Catalysed by dihydrolipoyl dehydrogenase: lpdA (QA637_05465), lpdA (QA637_14870), lpdA (QA637_15495).
(7) Succinyl-CoA <=> Succinate. ATP + Succinate + CoA <=> ADP + Orthophosphate + Succinyl-CoA (R00405, EC 6.2.1.5). Catalysed by succinyl-CoA synthetase alpha subunit: sucD (QA637_15535); succinyl-CoA synthetase beta subunit: sucC (QA637_15540).
(8) Succinate <=> Fumarate. Quinone + Succinate <=> Hydroquinone + Fumarate (R02164, EC 1.3.5.1). Catalysed by succinate dehydrogenase flavoprotein subunit: sdhA (QA637_15570); succinate dehydrogenase iron-sulfur subunit: QA637_15565; succinate dehydrogenase cytochrome b subunit: sdhC (QA637_15580); succinate dehydrogenase membrane anchor subunit: sdhD (QA637_15575).
(9) Fumarate <=> (S)-Malate. (S)-Malate <=> Fumarate + H2O (R01082, EC 4.2.1.2). Catalysed by fumarate hydratase, class II: fumC (QA637_07880).
(10) (S)-Malate <=> Oxaloacetate. (S)-Malate + NAD+ <=> Oxaloacetate + NADH + H+ (R00342, EC 1.1.1.37). Catalysed by malate dehydrogenase: mdh (QA637_15545).

## Valine/isoleucine biosynthesis, pyruvate => valine / 2-oxobutanoate => isoleucine (module M00019, complete in this genome)
(1) Pyruvate <=> (S)-2-Acetolactate. (S)-2-Acetolactate + CO2 <=> 2 Pyruvate (R00226, EC 2.2.1.6). Catalysed by acetolactate synthase I/II/III large subunit: QA637_00965, QA637_10595, QA637_11080, QA637_21990; acetolactate synthase I/III small subunit: ilvN (QA637_10590).
(2) (S)-2-Acetolactate <=> 3-Hydroxy-3-methyl-2-oxobutanoic acid (R05071, EC 1.1.1.86). Catalysed by ketol-acid reductoisomerase: ilvC (QA637_10320).
(3) 3-Hydroxy-3-methyl-2-oxobutanoic acid => (R)-2,3-Dihydroxy-3-methylbutanoate. (R)-2,3-Dihydroxy-3-methylbutanoate + NADP+ <=> 3-Hydroxy-3-methyl-2-oxobutanoic acid + NADPH + H+ (R04440, EC 1.1.1.86). Catalysed by ketol-acid reductoisomerase: ilvC.
- Alternative to steps 2-3: (S)-2-Acetolactate => (R)-2,3-Dihydroxy-3-methylbutanoate. (R)-2,3-Dihydroxy-3-methylbutanoate + NADP+ <=> (S)-2-Acetolactate + NADPH + H+ (R04439, EC 1.1.1.86). Catalysed by ketol-acid reductoisomerase: ilvC.
(4) (R)-2,3-Dihydroxy-3-methylbutanoate <=> 3-Methyl-2-oxobutanoic acid. (R)-2,3-Dihydroxy-3-methylbutanoate <=> 3-Methyl-2-oxobutanoic acid + H2O (R04441, EC 4.2.1.9). Catalysed by dihydroxy-acid dehydratase: ilvD (QA637_14340).
(5) 3-Methyl-2-oxobutanoic acid <=> L-Valine. L-Valine + 2-Oxoglutarate <=> 3-Methyl-2-oxobutanoic acid + L-Glutamate (R01214, EC 2.6.1.42). Catalysed by branched-chain amino acid aminotransferase: QA637_03035, QA637_11680.
(6) New starting compound: 2-Oxobutanoate <=> (S)-2-Aceto-2-hydroxybutanoate. Pyruvate + 2-Oxobutanoate <=> (S)-2-Aceto-2-hydroxybutanoate + CO2 (R08648, EC 2.2.1.6). Catalysed by acetolactate synthase I/II/III large subunit: QA637_00965, QA637_10595, QA637_11080, QA637_21990; acetolactate synthase I/III small subunit: ilvN.
(7) (S)-2-Aceto-2-hydroxybutanoate <=> (R)-3-Hydroxy-3-methyl-2-oxopentanoate (R05069, EC 1.1.1.86). Catalysed by ketol-acid reductoisomerase: ilvC.
(8) (R)-3-Hydroxy-3-methyl-2-oxopentanoate => (R)-2,3-Dihydroxy-3-methylpentanoate. (R)-2,3-Dihydroxy-3-methylpentanoate + NADP+ <=> (R)-3-Hydroxy-3-methyl-2-oxopentanoate + NADPH + H+ (R05068, EC 1.1.1.86). Catalysed by ketol-acid reductoisomerase: ilvC.
(9) (R)-2,3-Dihydroxy-3-methylpentanoate <=> (S)-3-Methyl-2-oxopentanoic acid. (R)-2,3-Dihydroxy-3-methylpentanoate <=> (S)-3-Methyl-2-oxopentanoic acid + H2O (R05070, EC 4.2.1.9). Catalysed by dihydroxy-acid dehydratase: ilvD.
(10) (S)-3-Methyl-2-oxopentanoic acid <=> L-Isoleucine. L-Isoleucine + 2-Oxoglutarate <=> (S)-3-Methyl-2-oxopentanoic acid + L-Glutamate (R02199, EC 2.6.1.42). Catalysed by branched-chain amino acid aminotransferase: QA637_03035, QA637_11680.

## De novo purine biosynthesis, PRPP + glutamine => IMP (module M00048, complete in this genome)
(1) 5-Phospho-alpha-D-ribose 1-diphosphate + L-Glutamine <=> 5-Phosphoribosylamine. 5-Phosphoribosylamine + Diphosphate + L-Glutamate <=> L-Glutamine + 5-Phospho-alpha-D-ribose 1-diphosphate + H2O (R01072, EC 2.4.2.14). Catalysed by amidophosphoribosyltransferase: purF (QA637_03770).
(2) 5-Phosphoribosylamine <=> 5'-Phosphoribosylglycinamide. ATP + 5-Phosphoribosylamine + Glycine <=> ADP + Orthophosphate + 5'-Phosphoribosylglycinamide (R04144, EC 6.3.4.13). Catalysed by phosphoribosylamine---glycine ligase: purD (QA637_02365).
(3) 5'-Phosphoribosylglycinamide <=> 5'-Phosphoribosyl-N-formylglycinamide. 10-Formyltetrahydrofolate + 5'-Phosphoribosylglycinamide <=> Tetrahydrofolate + 5'-Phosphoribosyl-N-formylglycinamide (R04325, EC 2.1.2.2). Catalysed by phosphoribosylglycinamide formyltransferase 1: purN (QA637_04045).
(4) 5'-Phosphoribosyl-N-formylglycinamide <=> 2-(Formamido)-N1-(5'-phosphoribosyl)acetamidine. ATP + 5'-Phosphoribosyl-N-formylglycinamide + L-Glutamine + H2O <=> ADP + Orthophosphate + 2-(Formamido)-N1-(5'-phosphoribosyl)acetamidine + L-Glutamate (R04463, EC 6.3.5.3). Catalysed by phosphoribosylformylglycinamidine synthase subunit PurS: purS (QA637_07435); phosphoribosylformylglycinamidine synthase subunit PurQ / glutaminase: purQ (QA637_07440); phosphoribosylformylglycinamidine synthase subunit PurL: purL (QA637_07470).
(5) 2-(Formamido)-N1-(5'-phosphoribosyl)acetamidine <=> Aminoimidazole ribotide. ATP + 2-(Formamido)-N1-(5'-phosphoribosyl)acetamidine <=> ADP + Orthophosphate + Aminoimidazole ribotide (R04208, EC 6.3.3.1). Catalysed by phosphoribosylformylglycinamidine cyclo-ligase: purM (QA637_04050).
(6) Aminoimidazole ribotide <=> 5-Carboxyamino-1-(5-phospho-D-ribosyl)imidazole. ATP + Aminoimidazole ribotide + HCO3- <=> ADP + Orthophosphate + 5-Carboxyamino-1-(5-phospho-D-ribosyl)imidazole (R07404, EC 6.3.4.18). Catalysed by 5-(carboxyamino)imidazole ribonucleotide synthase: QA637_14120.
(7) 5-Carboxyamino-1-(5-phospho-D-ribosyl)imidazole <=> 1-(5-Phospho-D-ribosyl)-5-amino-4-imidazolecarboxylate (R07405, EC 5.4.99.18). Catalysed by 5-(carboxyamino)imidazole ribonucleotide mutase: purE (QA637_14115).
(8) 1-(5-Phospho-D-ribosyl)-5-amino-4-imidazolecarboxylate <=> 1-(5'-Phosphoribosyl)-5-amino-4-(N-succinocarboxamide)-imidazole. ATP + 1-(5-Phospho-D-ribosyl)-5-amino-4-imidazolecarboxylate + L-Aspartate <=> ADP + Orthophosphate + 1-(5'-Phosphoribosyl)-5-amino-4-(N-succinocarboxamide)-imidazole (R04591, EC 6.3.2.6). Catalysed by phosphoribosylaminoimidazole-succinocarboxamide synthase: QA637_07430.
(9) 1-(5'-Phosphoribosyl)-5-amino-4-(N-succinocarboxamide)-imidazole <=> 1-(5'-Phosphoribosyl)-5-amino-4-imidazolecarboxamide. 1-(5'-Phosphoribosyl)-5-amino-4-(N-succinocarboxamide)-imidazole <=> Fumarate + 1-(5'-Phosphoribosyl)-5-amino-4-imidazolecarboxamide (R04559, EC 4.3.2.2). Catalysed by adenylosuccinate lyase: purB (QA637_07400).
(10) 1-(5'-Phosphoribosyl)-5-amino-4-imidazolecarboxamide <=> 1-(5'-Phosphoribosyl)-5-formamido-4-imidazolecarboxamide. 10-Formyltetrahydrofolate + 1-(5'-Phosphoribosyl)-5-amino-4-imidazolecarboxamide <=> Tetrahydrofolate + 1-(5'-Phosphoribosyl)-5-formamido-4-imidazolecarboxamide (R04560, EC 2.1.2.3). Catalysed by phosphoribosylaminoimidazolecarboxamide formyltransferase / IMP cyclohydrolase: purH (QA637_16595).
(11) 1-(5'-Phosphoribosyl)-5-formamido-4-imidazolecarboxamide <=> IMP. IMP + H2O <=> 1-(5'-Phosphoribosyl)-5-formamido-4-imidazolecarboxamide (R01127, EC 3.5.4.10). Catalysed by phosphoribosylaminoimidazolecarboxamide formyltransferase / IMP cyclohydrolase: purH.

## Cobalamin biosynthesis, aerobic, uroporphyrinogen III => precorrin 2 => cobyrinate a,c-diamide (module M00925, complete in this genome)
(1) Uroporphyrinogen III <=> Precorrin 2. 2 S-Adenosyl-L-methionine + Uroporphyrinogen III <=> 2 S-Adenosyl-L-homocysteine + Precorrin 2 (R03194, EC 2.1.1.107). Catalysed by uroporphyrin-III C-methyltransferase / precorrin-2 dehydrogenase / sirohydrochlorin ferrochelatase: cysG (QA637_05555), QA637_20385; uroporphyrin-III C-methyltransferase: cobA (QA637_08370).
(2) Precorrin 2 <=> Precorrin 3A. S-Adenosyl-L-methionine + Precorrin 2 <=> S-Adenosyl-L-homocysteine + Precorrin 3A + H+ (R03948, EC 2.1.1.130). Catalysed by precorrin-2/cobalt-factor-2 C20-methyltransferase: QA637_14800.
(3) Precorrin 3A <=> Precorrin 3B. Precorrin 3A + Oxygen + NADH + H+ <=> Precorrin 3B + NAD+ + H2O (R05217, EC 1.14.13.83). Catalysed by precorrin-3B synthase: cobG (QA637_14810).
(4) Precorrin 3B <=> Precorrin 4. S-Adenosyl-L-methionine + Precorrin 3B <=> S-Adenosyl-L-homocysteine + Precorrin 4 (R05180, EC 2.1.1.131). Catalysed by precorrin-3B C17-methyltransferase / cobalt-factor III methyltransferase: QA637_14795.
(5) Precorrin 4 <=> Precorrin 5. S-Adenosyl-L-methionine + Precorrin 4 <=> S-Adenosyl-L-homocysteine + Precorrin 5 (R05181, EC 2.1.1.133). Catalysed by precorrin-4/cobalt-precorrin-4 C11-methyltransferase: cobM (QA637_14780).
(6) Precorrin 5 <=> Precorrin 6X. Precorrin 6X + Acetate + S-Adenosyl-L-homocysteine <=> Precorrin 5 + S-Adenosyl-L-methionine + H2O (R05219, EC 2.1.1.152). Catalysed by precorrin-6A synthase: cobF (QA637_14815).
(7) Precorrin 6X <=> Precorrin 6Y. Precorrin 6Y + NADP+ <=> Precorrin 6X + NADPH + H+ (R05150, EC 1.3.1.54). Catalysed by precorrin-6A/cobalt-precorrin-6A reductase: QA637_14790.
(8) Precorrin 6Y <=> Precorrin 8X. 2 S-Adenosyl-L-methionine + Precorrin 6Y <=> 2 S-Adenosyl-L-homocysteine + Precorrin 8X + CO2 (R05149, EC 2.1.1.132). Catalysed by precorrin-6B C5,15-methyltransferase / cobalt-precorrin-6B C5,C15-methyltransferase: cbiE (QA637_14785).
(9) Precorrin 8X <=> Hydrogenobyrinate (R05177, EC 5.4.99.61). Catalysed by precorrin-8X/cobalt-precorrin-8 methylmutase: QA637_14805.
(10) Hydrogenobyrinate <=> Hydrogenobyrinate a,c diamide. Hydrogenobyrinate + 2 L-Glutamine + 2 ATP + 2 H2O <=> Hydrogenobyrinate a,c diamide + 2 Orthophosphate + 2 L-Glutamate + 2 ADP (R05224, EC 6.3.5.9). Catalysed by cobyrinic acid a,c-diamide synthase: QA637_08365.
(11) Hydrogenobyrinate a,c diamide <=> Cob(II)yrinate a,c diamide. Hydrogenobyrinate a,c diamide + Cobalt ion + ATP + H2O <=> Cob(II)yrinate a,c diamide + Orthophosphate + ADP + H+ (R05227, EC 6.6.1.2). Catalysed by cobaltochelatase CobN: cobN (QA637_08390); cobaltochelatase CobS: cobS (QA637_13565); cobaltochelatase CobT: cobT (QA637_13560).

## Histidine biosynthesis, PRPP => histidine (module M00026, complete in this genome)
(1) 5-Phospho-alpha-D-ribose 1-diphosphate <=> 1-(5-Phospho-D-ribosyl)-ATP. 1-(5-Phospho-D-ribosyl)-ATP + Diphosphate <=> ATP + 5-Phospho-alpha-D-ribose 1-diphosphate (R01071, EC 2.4.2.17). Catalysed by ATP phosphoribosyltransferase: hisG (QA637_01965); ATP phosphoribosyltransferase regulatory subunit: QA637_01960.
(2) 1-(5-Phospho-D-ribosyl)-ATP <=> Phosphoribosyl-AMP. 1-(5-Phospho-D-ribosyl)-ATP + H2O <=> Phosphoribosyl-AMP + Diphosphate (R04035, EC 3.6.1.31). Catalysed by phosphoribosyl-ATP pyrophosphohydrolase: QA637_16955.
